Sulfur cycle - Humidisolicoccus flavus
KEGG pathway hfa01320
Organism: Humidisolicoccus flavus (Prokaryotes > Bacteria > Actinomycetota > Humidisolicoccus)
Derived from the reference map by orthology, which does not show that the pathway is active here.
Class: Pathway map

[Reactions]
Hydrogen sulfide => L-Cysteine. O-Acetyl-L-serine + Hydrogen sulfide <=> L-Cysteine + Acetate (R00897, EC 2.5.1.47). Catalysed by cysteine synthase: cysK (U2H20_05195).

[Modules complete in this genome]
Cysteine biosynthesis, serine => cysteine (M00021)
